A KEGG organism pathway
Organism: Mycobacterium sp. MOTT36Y (Prokaryotes > Bacteria > Actinomycetota > Mycobacterium)
Projected from a reference pathway through KEGG orthologs, so not all of it need apply to this organism.

Reaction sequence 1:
1) L-Aspartate => 4-Phospho-L-aspartate. ATP + L-Aspartate <=> ADP + 4-Phospho-L-aspartate (R00480, EC 2.7.2.4). Catalysed by aspartate kinase: W7S_01700.
2) 4-Phospho-L-aspartate => L-Aspartate 4-semialdehyde. L-Aspartate 4-semialdehyde + Orthophosphate + NADP+ <=> 4-Phospho-L-aspartate + NADPH + H+ (R02291, EC 1.2.1.11). Catalysed by aspartate-semialdehyde dehydrogenase: W7S_01705.
3) L-Aspartate 4-semialdehyde => (2S,4S)-4-Hydroxy-2,3,4,5-tetrahydrodipicolinate. L-Aspartate 4-semialdehyde + Pyruvate <=> (2S,4S)-4-Hydroxy-2,3,4,5-tetrahydrodipicolinate + H2O (R10147, EC 4.3.3.7). Catalysed by 4-hydroxy-tetrahydrodipicolinate synthase: W7S_06935, W7S_16445, W7S_17370.
4) (2S,4S)-4-Hydroxy-2,3,4,5-tetrahydrodipicolinate => 2,3,4,5-Tetrahydrodipicolinate. 2,3,4,5-Tetrahydrodipicolinate + NAD+ + H2O <=> (2S,4S)-4-Hydroxy-2,3,4,5-tetrahydrodipicolinate + NADH + H+ (R04198, EC 1.17.1.8). Catalysed by 4-hydroxy-tetrahydrodipicolinate reductase: W7S_17450, W7S_17460. Alternatively: 2,3,4,5-Tetrahydrodipicolinate + NADP+ + H2O <=> (2S,4S)-4-Hydroxy-2,3,4,5-tetrahydrodipicolinate + NADPH + H+ (R04199, EC 1.17.1.8). Catalysed by 4-hydroxy-tetrahydrodipicolinate reductase: W7S_17450, W7S_17460.
5) 2,3,4,5-Tetrahydrodipicolinate => N-Succinyl-2-L-amino-6-oxoheptanedioate. Succinyl-CoA + 2,3,4,5-Tetrahydrodipicolinate + H2O <=> CoA + N-Succinyl-2-L-amino-6-oxoheptanedioate (R04365, EC 2.3.1.117). Catalysed by 2,3,4,5-tetrahydropyridine-2,6-dicarboxylate N-succinyltransferase: W7S_06105.
6) N-Succinyl-2-L-amino-6-oxoheptanedioate <=> N-Succinyl-LL-2,6-diaminoheptanedioate. N-Succinyl-LL-2,6-diaminoheptanedioate + 2-Oxoglutarate <=> N-Succinyl-2-L-amino-6-oxoheptanedioate + L-Glutamate (R04475, EC 2.6.1.17). Catalysed by acetylornithine/N-succinyldiaminopimelate aminotransferase: argD (W7S_14670); N-succinyldiaminopimelate aminotransferase: W7S_04170.
7) N-Succinyl-LL-2,6-diaminoheptanedioate => LL-2,6-Diaminoheptanedioate. N-Succinyl-LL-2,6-diaminoheptanedioate + H2O <=> Succinate + LL-2,6-Diaminoheptanedioate (R02734, EC 3.5.1.18). Catalysed by succinyl-diaminopimelate desuccinylase: W7S_06120.
8) LL-2,6-Diaminoheptanedioate <=> meso-2,6-Diaminoheptanedioate (R02735, EC 5.1.1.7). Catalysed by diaminopimelate epimerase: dapF (W7S_17240).
9) meso-2,6-Diaminoheptanedioate => L-Lysine. meso-2,6-Diaminoheptanedioate <=> L-Lysine + CO2 (R00451, EC 4.1.1.20). Catalysed by diaminopimelate decarboxylase: W7S_05205, W7S_06550, W7S_14395.

Further reactions:
  meso-2,6-Diaminoheptanedioate => UDP-N-acetylmuramoyl-L-alanyl-gamma-D-glutamyl-meso-2,6-diaminopimelate. ATP + UDP-N-acetylmuramoyl-L-alanyl-D-glutamate + meso-2,6-Diaminoheptanedioate <=> ADP + Orthophosphate + UDP-N-acetylmuramoyl-L-alanyl-gamma-D-glutamyl-meso-2,6-diaminopimelate (R02788, EC 6.3.2.13). Catalysed by UDP-N-acetylmuramoyl-L-alanyl-D-glutamate--2,6-diaminopimelate ligase: murE (W7S_10835).
  UDP-N-acetylmuramoyl-L-alanyl-gamma-D-glutamyl-meso-2,6-diaminopimelate => UDP-N-acetylmuramoyl-L-alanyl-D-glutamyl-6-carboxy-L-lysyl-D-alanyl-D-alanine. ATP + UDP-N-acetylmuramoyl-L-alanyl-gamma-D-glutamyl-meso-2,6-diaminopimelate + D-Alanyl-D-alanine <=> ADP + Orthophosphate + UDP-N-acetylmuramoyl-L-alanyl-D-glutamyl-6-carboxy-L-lysyl-D-alanyl-D-alanine (R04617, EC 6.3.2.10). Catalysed by UDP-N-acetylmuramoyl-tripeptide--D-alanyl-D-alanine ligase: W7S_10840.
  L-Homoserine <=> L-Aspartate 4-semialdehyde. L-Homoserine + NAD+ <=> L-Aspartate 4-semialdehyde + NADH + H+ (R01773, EC 1.1.1.3). Catalysed by homoserine dehydrogenase: W7S_06555.
  L-Homoserine <=> L-Aspartate 4-semialdehyde. L-Homoserine + NADP+ <=> L-Aspartate 4-semialdehyde + NADPH + H+ (R01775, EC 1.1.1.3). Catalysed by homoserine dehydrogenase: W7S_06555.

This pathway is Lysine biosynthesis - Mycobacterium sp. MOTT36Y.
KEGG pathway mmm00300
Class: Metabolism > Amino acid metabolism

Modules complete in this genome:
  Lysine biosynthesis, succinyl-DAP pathway, aspartate => lysine (M00016)
